Glycosphingolipid metabolism in Homo sapiens
Subsystem of blankName (saracardoso/Metabolic_Models), a genome-scale metabolic model of Homo sapiens. It holds 21 reactions and 78 genes.

- glucosylceramide pool + H2O => ceramide pool + glucose in the lysosome. MAR00787 (EC 3.2.1.45), encoded by GBA1 or SAPCD1. Closed in the default model.
- dehydroepiandrosterone sulfate + H2O => dehydroepiandrosterone + H+ + sulfate in the cytosol. MAR00794 (EC 3.1.6.2), encoded by STS. Closed in the default model.
- H2O + SM pool => ceramide pool + H+ + phosphocholine in the lysosome. MAR00797 (EC 3.1.4.12), encoded by SMPD3 or SMPD2 or SMPD4 or SMPD1 or ENPP7. Closed in the default model.
- globoside + H2O => globotriaosylceramide + N-acetylgalactosamine in the lysosome. MAR00808 (EC 3.2.1.52), encoded by HEXB or HEXD or HEXA.
- globotriaosylceramide + H2O => galactose + LacCer pool in the lysosome. MAR00804 (EC 3.2.1.52), encoded by HEXB or HEXD or HEXA.
- GM1 + H2O => galactose + GM2 in the lysosome. MAR00832 (EC 3.2.1.23), encoded by LCT and GLB1L and GLB1 and TMPPE. Closed in the default model.
- GM2 + GM2A => GM2A-GM2 in the lysosome. MAR00835, encoded by GM2A.
- GM2A-GM2 + H2O => GM2A + GM3 + N-acetylgalactosamine in the lysosome. MAR00836 (EC 3.2.1.52), encoded by HEXB or HEXD or HEXA.
- GM3 + H2O => LacCer pool + N-acetylneuraminate in the lysosome. MAR00826 (EC 3.2.1.18), encoded by NEU2 or NEU3 or NEU4 or NEU1. Closed in the default model.
- H2O + psychosine => galactose + sphingosine in the lysosome. MAR00914 (EC 3.2.1.46), encoded by GALC. PMID 8281145.
- ceramide pool + UDP-galactose => D-galactosyl-N-acylsphingosine + H+ + UDP in the cytosol. MAR00919 (EC 2.4.1.45), encoded by UGT8. PMID 9125199, 423891, 423891, 423891, 9125199, 9125199.
- D-galactosyl-N-acylsphingosine + UDP-galactose => digalactosylceramide + H+ + UDP in the cytosol. MAR00924 (EC 2.4.1.-), encoded by GLT8D1 or B4GALT7 or PIGV or PIGB or POMGNT1 or B4GALT1 or UGGT2 or GALNTL5 or GALNT7 or B4GALT2 or A4GNT or B4GALT6 or PIGZ or GLT8D2 or B4GALT4 or GCNT7 or STT3A or UGGT1 or B4GALNT3 or PIGM or OGT or GBGT1 or B3GNT7 or B4GALT5 or B4GALT3 or B3GALT2 or B3GALNT2 or POGLUT1 or STT3B or B4GALNT2 or MGAT5B or B3GNT2 or B3GALT1 or FUT9 or POFUT3 or QTGAL or B3GNT4 or B3GNT5 or B3GNT8 or B3GNT3 or FUT7 or B4GALNT4 or B3GALT5 or B3GLCT or ALG1L1P or FUT4 or POFUT4 or B3GNT6 or GLT6D1 or MGAT4D or B3GNT9 or ALG1L2. PMID 7930586, 7930586, 7930586.
- ceramide pool + UDP-galactose => D-galactosyl-N-acylsphingosine + H+ + UDP in the Golgi apparatus. MAR00920 (EC 2.4.1.45), encoded by UGT8. PMID 9125199, 423891, 423891, 423891, 9125199, 9125199. Closed in the default model.
- D-galactosyl-N-acylsphingosine + UDP-galactose => digalactosylceramide + H+ + UDP in the Golgi apparatus. MAR00925 (EC 2.4.1.-), encoded by GLT8D1 or B4GALT7 or PIGV or PIGB or POMGNT1 or B4GALT1 or UGGT2 or GALNTL5 or GALNT7 or B4GALT2 or A4GNT or B4GALT6 or PIGZ or GLT8D2 or B4GALT4 or GCNT7 or STT3A or UGGT1 or B4GALNT3 or PIGM or OGT or GBGT1 or B3GNT7 or B4GALT5 or B4GALT3 or B3GALT2 or B3GALNT2 or POGLUT1 or STT3B or B4GALNT2 or MGAT5B or B3GNT2 or B3GALT1 or FUT9 or POFUT3 or QTGAL or B3GNT4 or B3GNT5 or B3GNT8 or B3GNT3 or FUT7 or B4GALNT4 or B3GALT5 or B3GLCT or ALG1L1P or FUT4 or POFUT4 or B3GNT6 or GLT6D1 or MGAT4D or B3GNT9 or ALG1L2. PMID 7930586, 7930586, 7930586. Closed in the default model.
- ceramide pool + UDP-galactose => D-galactosyl-N-acylsphingosine + H+ + UDP in the endoplasmic reticulum. MAR00921 (EC 2.4.1.45), encoded by UGT8. PMID 9125199, 423891, 423891, 423891, 9125199, 9125199. Closed in the default model.
- glucosylceramide pool + UDP-galactose => H+ + LacCer pool + UDP in the cytosol. MAR00926 (EC 2.4.1.-), encoded by GLT8D1 or B4GALT7 or PIGV or PIGB or POMGNT1 or B4GALT1 or UGGT2 or GALNTL5 or GALNT7 or B4GALT2 or A4GNT or B4GALT6 or PIGZ or GLT8D2 or B4GALT4 or GCNT7 or STT3A or UGGT1 or B4GALNT3 or PIGM or OGT or GBGT1 or B3GNT7 or B4GALT5 or B4GALT3 or B3GALT2 or B3GALNT2 or POGLUT1 or STT3B or B4GALNT2 or MGAT5B or B3GNT2 or B3GALT1 or FUT9 or POFUT3 or QTGAL or B3GNT4 or B3GNT5 or B3GNT8 or B3GNT3 or FUT7 or B4GALNT4 or B3GALT5 or B3GLCT or ALG1L1P or FUT4 or POFUT4 or B3GNT6 or GLT6D1 or MGAT4D or B3GNT9 or ALG1L2. PMID 11172001, 11172001, 11172001. Closed in the default model.
- UDP-galactose + ceramide pool => H+ + UDP + D-galactosyl-N-acylsphingosine in the extracellular. N-Acylsphingosine Galactosyltransferase (EC 2.4.1.47), no gene assigned. PMID 423891, 9125199. Closed in the default model.
- UDP-galactose + ceramide pool => H+ + UDP + D-galactosyl-N-acylsphingosine in the nucleus. N-Acylsphingosine Galactosyltransferase (EC 2.4.1.47), no gene assigned. PMID 423891, 9125199. Closed in the default model.
- H2O + sulfatide => D-galactosyl-N-acylsphingosine + H+ + sulfate in the lysosome. MAR00790 (EC 3.1.6.8), encoded by ARSD or ARSA or ARSL. Closed in the default model.
- D-galactosyl-N-acylsphingosine + PAPS => H+ + PAP + sulfatide in the lysosome. MAR00792 (EC 2.8.2.11), encoded by GAL3ST1. Closed in the default model.
- D-galactosyl-N-acylsphingosine + H2O => ceramide pool + glucose in the lysosome. MAR00793 (EC 3.2.1.46), encoded by GALC.

Genes: GBA1, SAPCD1, ARSD, ARSA, ARSL, GAL3ST1, GALC, STS, SMPD3, SMPD2, SMPD4, SMPD1, ENPP7, HEXB, HEXD, HEXA, NEU2, NEU3, NEU4, NEU1, LCT, GLB1L, GLB1, TMPPE, GM2A, UGT8, GLT8D1, B4GALT7, PIGV, PIGB, POMGNT1, B4GALT1, UGGT2, GALNTL5, GALNT7, B4GALT2, A4GNT, B4GALT6, PIGZ, GLT8D2, B4GALT4, GCNT7, STT3A, UGGT1, B4GALNT3, PIGM, OGT, GBGT1, B3GNT7, B4GALT5, B4GALT3, B3GALT2, B3GALNT2, POGLUT1, STT3B, B4GALNT2, MGAT5B, B3GNT2, B3GALT1, FUT9, POFUT3, QTGAL, B3GNT4, B3GNT5, B3GNT8, B3GNT3, FUT7, B4GALNT4, B3GALT5, B3GLCT, ALG1L1P, FUT4, POFUT4, B3GNT6, GLT6D1, MGAT4D, B3GNT9, ALG1L2